One subsystem of Path2Models BMID000000141296, a genome-scale metabolic model of Pyrococcus abyssi (strain GE5 / Orsay): 1 reaction and 1 gene.
The model assigns no subsystems; reactions are grouped by the KEGG pathway of their KEGG reaction, so a group may be only a fragment of its pathway. Arrows are two-way because the pipeline did not curate directions.

reaction | equation | compartment | EC | gene rule | PMID
dTDPglucose 4,6-hydro-lyase | H2O + dTDP-4-dehydro-6-deoxy-alpha-D-glucose ⇌ dTDP-alpha-D-glucose | intracellular | 4.2.1.46 | PAB0785 | -

Subsystem: Biosynthesis of vancomycin group antibiotics